Path2Models BMID000000140284: Thiamine metabolism
Organism: Brevundimonas subvibrioides (strain ATCC 15264 / DSM 4735 / LMG 14903 / NBRC 16000 / CB 81)
11 reactions and 14 genes.
The model assigns no subsystems; reactions are grouped by the KEGG pathway of their KEGG reaction, so a group may be only a fragment of its pathway. Arrows are two-way because the pipeline did not curate directions.

reaction | equation | compartment | EC | gene rule | PMID
glycine oxidase | 2-iminoacetate <=> glycine | intracellular | 1.4.3.19 | Bresu_1477 | -
L-cysteine:[ThiI] sulfurtransferase | L-cysteine zwitterion + [Enzyme]-cysteine <=> L-alanine zwitterion + [Enzyme]-S-sulfanylcysteine | intracellular | 2.8.1.7 | Bresu_2177 or Bresu_2181 | -
ATP:4-amino-2-methyl-5-phosphomethylpyrimidine phosphotransferase | 2-Methyl-4-amino-5-hydroxymethylpyrimidine diphosphate + ADP <=> ATP + 4-amino-2-methyl-5-phosphonatomethylpyrimidine(2-) | intracellular | 2.7.4.7 | Bresu_0871 or MetaCyc_GHJJ_883_MONOMER | -
ATP:4-amino-5-hydroxymethyl-2-methylpyrimidine 5-phosphotransferase | H(+) + ADP + 4-amino-2-methyl-5-phosphonatomethylpyrimidine(2-) <=> ATP + 4-amino-5-hydroxymethyl-2-methylpyrimidine | intracellular | 2.7.1.49 | Bresu_0871 or MetaCyc_GHJJ_883_MONOMER | -
R03472 | 4-amino-5-hydroxymethyl-2-methylpyrimidine <=> 5-amino-1-(5-phosphonato-D-ribosyl)imidazol-3-ium | intracellular | - | Bresu_3209 | -
2-methyl-4-amino-5-hydroxymethylpyrimidine-diphosphate:4-methyl-5-(2-phosphoethyl)-thiazole 2-methyl-4-aminopyridine-5-methenyltransferase | H(+) + 2-Methyl-4-amino-5-hydroxymethylpyrimidine diphosphate + 4-methyl-5-(2-phosphonatooxyethyl)thiazole(2-) <=> diphosphate(3-) + thiamine(1+) monophosphate(2-) | intracellular | 2.5.1.3 | Bresu_0379 or Bresu_1430 or MetaCyc_GHJJ_381_MONOMER or MetaCyc_GHJJ_1444_MONOMER | -
ATP:thiamin-phosphate phosphotransferase | ATP + thiamine(1+) monophosphate(2-) <=> ADP + Thiamine diphosphate | intracellular | 2.7.4.16 | Bresu_1890 or MetaCyc_GHJJ_1915_MONOMER | -
Thiamin diphosphate phosphohydrolase | H2O + Thiamine diphosphate <=> H(+) + thiamine(1+) monophosphate(2-) + phosphate | intracellular | 3.6.1.15 | Bresu_1890 | -
1-Deoxy-D-xylulose-5-phosphate pyruvate-lyase (carboxylating) | H(+) + pyruvate + D-glyceraldehyde 3-phosphate <=> CO(2) + 1-deoxy-D-xylulose 5-phosphate(2-) | intracellular | 2.2.1.7 | Bresu_2791 or MetaCyc_GHJJ_2840_MONOMER | -
ATP:4-methyl-5-(2-hydroxyethyl)-thiazole 2-phosphotransferase | H(+) + ADP + 4-methyl-5-(2-phosphonatooxyethyl)thiazole(2-) <=> ATP + 5-(2-hydroxyethyl)-4-methylthiazole | intracellular | 2.7.1.50 | MetaCyc_GHJJ_1444_MONOMER | -
2-(2-carboxy-4-methylthiazol-5-yl)ethyl phosphate isomerase | 2-(2-carboxy-4-methylthiazol-5-yl)ethyl phosphate <=> (R,Z)- 2-(2-carboxy-4-methylthiazol-5(2H)-ylidene)ethyl phosphate | intracellular | 5.3.99.10 | - | -